One subsystem of SRR9219842.asm1 (Gibbons-Lab/2021_microbiome_course_data), a genome-scale metabolic model of an organism or community that the file does not name: 6 reactions and 13 genes.
The model file names no subsystems; reactions are grouped by the subsystem or pathway that their identifiers have in BiGG, VMH, KEGG or MetaCyc, so a group may be only a fragment of its pathway.

1. 4HGLSD, EC 1.2.1.88
   L 4 Hydroxyglutamate semialdehyde + H2O + NAD+ <-> L erythro 4 Hydroxyglutamate + 2 H+ + NADH  (cytosol)
   Genes: k141_920_6
   Rhea 31243, 31244; KEGG R05051; MetaNetX MNXR95015

2. Dehydroglycine Hydratase
   Dehydroglycine + H2O + H+ -> Glyoxylate + Ammonium  (cytosol)
   Genes: none (spontaneous)

3. Glyoxalate carboligase, EC 4.1.1.47
   2 Glyoxylate + H+ -> 2-Hydroxy-3-oxopropanoate + CO2  (cytosol)
   Genes: k141_703_109 or k141_955_11
   Rhea 10136, 10137; KEGG R00013; MetaNetX MNXR100303

4. Glycolate dehydrogenase (NAD), EC 1.1.1.26, 1.1.1.29, 1.1.1.79
   Glyoxylate + H+ + NADH -> Glycolate + NAD+  (cytosol)
   Genes: k141_143_17 or k141_402_157 or k141_435_16 or k141_958_8 or (k141_402_5 and k141_402_6) or (k141_402_5 and k141_402_6 and k141_402_7)
   Rhea 18229, 18230; KEGG R00717; MetaNetX MNXR100331

5. Glycolate dehydrogenase (NADP), EC 1.1.1.79
   Glyoxylate + H+ + NADPH -> Glycolate + NADP+  (cytosol)
   Genes: k141_143_17 or k141_435_16
   Rhea 10992, 10993; KEGG R00465; MetaNetX MNXR100332

6. Glycerate kinase, EC 2.7.1.31
   ATP + (R)-Glycerate -> 3-Phospho-D-glycerate + ADP + H+  (cytosol)
   Genes: k141_14_2 or k141_402_156 or k141_955_17
   Rhea 23516, 23517; KEGG R01514; MetaNetX MNXR100328

Genes: k141_920_6, k141_703_109, k141_955_11, k141_14_2, k141_402_156, k141_955_17, k141_143_17, k141_402_157, k141_435_16, k141_958_8, k141_402_5, k141_402_6, k141_402_7

Subsystem: Glyoxylate Metabolism